Cardiolipin Biosynthesis CL(i-13:0/18:2(9Z,11Z)/a-25:0/i-15:0) (SMP0055037, PW055945)

Organism: Homo sapiens
Category: Disease

Summary:
Cardiolipin (CL) is an important component of the inner mitochondrial membrane where it constitutes about 20% of the total lipid composition. It is essential for the optimal function of numerous enzymes that are involved in mitochondrial energy metabolism. (Wikipedia) Cardiolipin biosynthesis occurs mainly in the mitochondria, but there also exists an alternative synthesis route for CDP-diacylglycerol that takes place in the endoplasmic reticulum. This second route may supplement this pathway. All membrane-localized enzymes are coloured dark green in the image. First, dihydroxyacetone phosphate (or glycerone phosphate) from glycolysis is used by the cytosolic enzyme glycerol-3-phosphate dehydrogenase [NAD(+)] to synthesize sn-glycerol 3-phosphate. Second, the mitochondrial outer membrane enzyme glycerol-3-phosphate acyltransferase esterifies an acyl-group to the sn-1 position of sn-glycerol 3-phosphate to form 1-acyl-sn-glycerol 3-phosphate (lysophosphatidic acid or LPA). Third, the enzyme 1-acyl-sn-glycerol-3-phosphate acyltransferase converts LPA into phosphatidic acid (PA or 1,2-diacyl-sn-glycerol 3-phosphate) by esterifying an acyl-group to the sn-2 position of the glycerol backbone. PA is then transferred to the inner mitochondrial membrane to continue cardiolipin synthesis. Fourth, magnesium-dependent phosphatidate cytidylyltransferase catalyzes the conversion of PA into CDP-diacylglycerol. Fifth, CDP-diacylglycerol--glycerol-3-phosphate 3-phosphatidyltransferase synthesizes phosphatidylglycerophosphate (PGP). Sixth, phosphatidylglycerophosphatase and protein-tyrosine phosphatase dephosphorylates PGP to form phosphatidylglycerol (PG). Last, cardiolipin synthase catalyzes the synthesis of cardiolipin by transferring a phosphatidyl group from a second CDP-diacylglycerol to PG. It requires a divalent metal cation cofactor. Newly synthesized cardiolipins undergo remodeling, a process carried out by the enzyme tafazzin. A mutated tafazzin gene disrupts this post-synthetic remodeling and causes Barth syndrome (BTHS), an X-linked human disease (PMID: 16973164). BTHS patients seem to lack acyl specificity and consequently, many potential cardiolipin species can exist (PMID: 16226238).

Reactions:
1. NADH + Dihydroxyacetone phosphate + Hydrogen Ion => NAD + Glycerol 3-phosphate; enzyme: Glycerol-3-phosphate dehydrogenase [NAD(+)], cytoplasmic (GPD1)
2. Isotridecanoyl-CoA + Glycerol 3-phosphate => Coenzyme A + LPA(i-13:0/0:0); enzyme: Glycerol-3-phosphate acyltransferase 1, mitochondrial (GPAM)
3. LPA(i-13:0/0:0) + (9Z,11Z)-Octadecadienoyl-CoA => PA(i-13:0/18:2(9Z,11Z)) + Coenzyme A; enzyme: 1-acyl-sn-glycerol-3-phosphate acyltransferase epsilon (AGPAT5)
4. PA(i-13:0/18:2(9Z,11Z)) + Cytidine triphosphate => CDP-DG(i-13:0/18:2(9Z,11Z)) + Pyrophosphate; enzyme: Phosphatidate cytidylyltransferase 2 (CDS2); EC 2.7.7.41
5. CDP-DG(i-13:0/18:2(9Z,11Z)) + Glycerol 3-phosphate => Cytidine monophosphate + PGP(i-13:0/18:2(9Z,11Z)); enzyme: CDP-diacylglycerol--glycerol-3-phosphate 3-phosphatidyltransferase, mitochondrial (PGS1); EC 2.7.8.5
6. Water + PGP(i-13:0/18:2(9Z,11Z)) => PG(i-13:0/18:2(9Z,11Z)) + Phosphate; enzyme: Phosphatidylglycerophosphatase and protein-tyrosine phosphatase 1 (PTPMT1)
7. CDP-DG(a-25:0/i-15:0) + PG(i-13:0/18:2(9Z,11Z)) => Cytidine monophosphate + CL(i-13:0/18:2(9Z,11Z)/a-25:0/i-15:0); enzyme: Cardiolipin synthase (CRLS1)

Linked pathways:
Glycolysis via Dihydroxyacetone phosphate

Proteins:
Phosphatidate cytidylyltransferase 2 (CDS2, O95674); Cardiolipin synthase (CRLS1, Q9UJA2); CDP-diacylglycerol--glycerol-3-phosphate 3-phosphatidyltransferase, mitochondrial (PGS1, Q32NB8); Glycerol-3-phosphate acyltransferase 1, mitochondrial (GPAM, Q9HCL2); Glycerol-3-phosphate dehydrogenase [NAD(+)], cytoplasmic (GPD1, P21695); Phosphatidylglycerophosphatase and protein-tyrosine phosphatase 1 (PTPMT1, Q8WUK0); 1-acyl-sn-glycerol-3-phosphate acyltransferase epsilon (AGPAT5, Q9NUQ2)

Metabolites:
(9Z,11Z)-Octadecadienoyl-CoA; CDP-DG(a-25:0/i-15:0); CDP-DG(i-13:0/18:2(9Z,11Z)); CL(i-13:0/18:2(9Z,11Z)/a-25:0/i-15:0); Coenzyme A; Cytidine monophosphate; Cytidine triphosphate; Dihydroxyacetone phosphate; Glycerol 3-phosphate; Hydrogen Ion; Isotridecanoyl-CoA; LPA(i-13:0/0:0); NAD; NADH; PA(i-13:0/18:2(9Z,11Z)); PG(i-13:0/18:2(9Z,11Z)); PGP(i-13:0/18:2(9Z,11Z)); Phosphate; Pyrophosphate; Water

References:
PMID 16678169, PMID 21173190, PMID 22409430, PMID 18238778, PMID 16460752, PMID 24549054, PMID 7772607, PMID 14702039, PMID 17974005